Pathway: Biosynthesis of various plant secondary metabolites - Paenarthrobacter sp. NyZ202
KEGG pathway pany00999
Organism: Paenarthrobacter sp. NyZ202 (Prokaryotes > Bacteria > Actinomycetota > Paenarthrobacter)
Genes are placed on KEGG's reference pathway by orthology. The organism may not use every step.
Only part of this genome's gene assignments is listed here.
Class: Metabolism > Biosynthesis of other secondary metabolites

Reactions:
- L-Methionine => S-Adenosyl-L-methionine. Orthophosphate + Diphosphate + S-Adenosyl-L-methionine <=> ATP + L-Methionine + H2O (R00177, EC 2.5.1.6). Catalysed by S-adenosylmethionine synthetase: metK (ACPFL9_11665).
